target_model_Cluster23_nrps_t1pks_lantipeptide (kaist-sbml/gem): Murein Recycling
Organism: an organism or community that the file does not name
9 reactions and 4 genes.

1. tetrapeptide L,D-carboxypeptidase (4PCP)
   H2O + L-alanine-D-glutamate-meso-2,6-diaminoheptanedioate-D-alanine => D-Alanine + L-alanine-D-glutamate-meso-2,6-diaminoheptanedioate  (cytoplasm)
   Genes: XNR_RS02165

2. N-acetylglucosamine kinase (ACGAMK), EC 2.7.1.59
   ATP + N-Acetyl-D-glucosamine => H+ + ADP + N-Acetyl-D-glucosamine 6-phosphate  (cytoplasm)
   Genes: XNR_RS11945 or XNR_RS02720

3. N-Acetyl-D-glucosamine(anhydrous)N-Acetylmuramyl-tetrapeptide L,D-carboxypeptidase (AGM4PCP)
   N-Acetyl-D-glucosamine(anhydrous)N-Acetylmuramyl-tetrapeptide + H2O => N-Acetyl-D-glucosamine(anhydrous)N-Acetylmuramyl-tripeptide + D-Alanine  (cytoplasm)
   Genes: XNR_RS02165

4. anhydrous-N-Acetylmuramyl-tetrapeptide L,D-carboxypeptidase (AM4PCP)
   H2O + 1,6-anhydrous-N-Acetylmuramyl-tetrapeptide => D-Alanine + 1,6-anhydrous-N-Acetylmuramyl-tripeptide  (cytoplasm)
   Genes: XNR_RS02165

5. murein D,D-endopeptidase (murein4px4p) (MDDEP1)
   two disacharide linked murein units, tetrapeptide corsslinked tetrapeptide (A2pm->D-ala) (middle of chain) + H2O => two linked disacharide tetrapeptide murein units (uncrosslinked, middle of chain)  (cytoplasm)
   Genes: XNR_RS16995

6. murein D,D-endopeptidase (murein3px4p) (MDDEP2)
   two disacharide linked murein units, tripeptide crosslinked tetrapeptide (A2pm->D-ala) (middle of chain) + H2O => two linked disacharide tetrapeptide and tripeptide murein units (uncrosslinked, middle of chain)  (cytoplasm)
   Genes: XNR_RS16995

7. murein D,D-endopeptidase (murein5px4p) (MDDEP3)
   two disacharide linked murein units, pentapeptide crosslinked tetrapeptide (A2pm->D-ala) (middle of chain) + H2O => two linked disacharide pentapeptide and tetrapeptide murein units (uncrosslinked, middle of chain)  (cytoplasm)
   Genes: XNR_RS16995

8. murein D,D-endopeptidase (murein4px4px4p) (MDDEP4)
   H2O + three disacharide linked murein units (tetrapeptide crosslinked tetrapeptide (A2pm->D-ala) & tetrapeptide corsslinked tetrapeptide (A2pm->D-ala)) (middle of chain) => three disacharide linked murein units (tetrapeptide crosslinked tetrapeptide (A2pm->D-ala), one uncrosslinked tetrapaptide) (middle of chain)  (cytoplasm)
   Genes: XNR_RS16995

9. UDP-N-acetylmuramoyl-L-alanyl-D-gamma-glutamyl-meso-2,6-diaminopimelate-D-alanine L,D-carboxypeptidase (UM4PCP)
   H2O + UDP-N-acetylmuramoyl-L-alanyl-D-gamma-glutamyl-meso-2,6-diaminopimelate-D-alanine => UDP-N-acetylmuramoyl-L-alanyl-D-gamma-glutamyl-meso-2,6-diaminopimelate + D-Alanine  (cytoplasm)
   Genes: XNR_RS02165